Lactobacillus salivarius strain KLW010 (Tjmoutinho/Lactobacillus): Pentose phosphate pathway
Organism: Ligilactobacillus salivarius
13 reactions and 19 genes.
The model file names no subsystems; reactions are grouped by the subsystem or pathway that their identifiers have in BiGG, VMH, KEGG or MetaCyc, so a group may be only a fragment of its pathway.

1. ATP:D-ribose 5-phosphotransferase, EC 2.7.1.15
   ATP + D-Ribose <=> ADP + H+ + ribose-5-phosphate  (cytosol)
   Genes: 1624__SBML_DOTdSBML_DOT__peg_._1797

2. ATP:D-ribose-5-phosphate diphosphotransferase, EC 2.7.6.1
   ATP + ribose-5-phosphate <=> AMP + H+ + PRPP  (cytosol)
   Genes: 1624__SBML_DOTdSBML_DOT__peg_._1403 or 1624__SBML_DOTdSBML_DOT__peg_._872

3. Sedoheptulose-7-phosphate:D-glyceraldehyde-3-phosphate glycolaldehyde transferase, EC 2.2.1.1
   Glyceraldehyde3-phosphate + Sedoheptulose7-phosphate <=> ribose-5-phosphate + D-Xylulose5-phosphate  (cytosol)
   Genes: 1624__SBML_DOTdSBML_DOT__peg_._154 or 1624__SBML_DOTdSBML_DOT__peg_._323

4. D-Ribose 1,5-phosphomutase, EC 5.4.2.2, 5.4.2.7
   Ribose 1-phosphate <=> ribose-5-phosphate  (cytosol)
   Genes: 1624__SBML_DOTdSBML_DOT__peg_._1390

5. D-Ribulose-5-phosphate 3-epimerase, EC 5.1.3.1
   D-Ribulose5-phosphate <=> D-Xylulose5-phosphate  (cytosol)
   Genes: (1624__SBML_DOTdSBML_DOT__peg_._2065 or 1624__SBML_DOTdSBML_DOT__peg_._2350) or (1624__SBML_DOTdSBML_DOT__peg_._244 or 1624__SBML_DOTdSBML_DOT__peg_._964)

6. D-Xylulose 5-phosphate D-glyceraldehyde-3-phosphate-lyase (adding phosphate; acetyl-phosphate-forming), EC 4.1.2.22, 4.1.2.9
   Phosphate + D-Xylulose5-phosphate => H2O + Glyceraldehyde3-phosphate + Acetylphosphate  (cytosol)
   Genes: 1624__SBML_DOTdSBML_DOT__peg_._1214 or 1624__SBML_DOTdSBML_DOT__peg_._162

7. sedoheptulose-7-phosphate:D-glyceraldehyde-3-phosphate glyceronetransferase, EC 2.2.1.2
   Glyceraldehyde3-phosphate + Sedoheptulose7-phosphate <=> D-fructose-6-phosphate + D-Erythrose4-phosphate  (cytosol)
   Genes: 1624__SBML_DOTdSBML_DOT__peg_._111 or 1624__SBML_DOTdSBML_DOT__peg_._155

8. ATP:2-dehydro-3-deoxy-D-gluconate 6-phosphotransferase, EC 2.7.1.178, 2.7.1.45
   ATP + 2-keto-3-deoxygluconate <=> ADP + H+ + 2-Keto-3-deoxy-6-phosphogluconate  (cytosol)
   Genes: 1624__SBML_DOTdSBML_DOT__peg_._945

9. ATP:(R)-glycerate 2-phosphotransferase, EC 2.7.1.-, 2.7.1.165, 2.7.1.31
   ATP + Glycerate <=> ADP + H+ + 2-Phospho-D-glycerate  (cytosol)
   Genes: 1624__SBML_DOTdSBML_DOT__peg_._1453

10. Deoxyribokinase, EC 2.7.1.15
   ADP + H+ + deoxyribose-5-phosphate <=> ATP + Thyminose  (cytosol)
   Genes: 1624__SBML_DOTdSBML_DOT__peg_._1797

11. beta-D-Glucose-6-phosphate:NADP+ 1-oxoreductase, EC 1.1.1.49
   NADP + beta-D-Glucose 6-phosphate <=> NADPH + H+ + 6-phospho-D-glucono-1-5-lactone  (cytosol)
   Genes: 1624__SBML_DOTdSBML_DOT__peg_._799

12. 6-Phospho-D-glucono-1,5-lactone lactonohydrolase, EC 3.1.1.31
   H2O + 6-phospho-D-glucono-1-5-lactone => H+ + 6-Phospho-D-gluconate  (cytosol)
   Genes: 1624__SBML_DOTdSBML_DOT__peg_._1815

13. 6-Phospho-D-gluconate:NADP+ 2-oxidoreductase (decarboxylating), EC 1.1.1.351, 1.1.1.44
   NADP + 6-Phospho-D-gluconate => NADPH + CO2 + D-Ribulose5-phosphate  (cytosol)
   Genes: 1624__SBML_DOTdSBML_DOT__peg_._691